L_lactis_NZ9000 (DriesClose/Validation-PaRMMoSaHN): L-lysine degradation II (L-pipecolate pathway)
Organism: an organism or community that the file does not name
5 reactions and 3 genes.

1. L-proline:NAD+ 2-oxidoreductase (rxn00928_c0), EC 1.5.1.49, 1.5.1.1
   2 H+ + NADH + 1-Pyrroline-2-carboxylate => NAD + L-Proline  (cytosol)
   Genes: KDHFCO_06010
   KEGG R01246; MetaNetX MNXR106883

2. L-proline:NADP+ 2-oxidoreductase (rxn00930_c0), EC 1.5.1.49, 1.5.1.1
   2 H+ + NADPH + 1-Pyrroline-2-carboxylate => NADP + L-Proline  (cytosol)
   Genes: KDHFCO_06010
   KEGG R01249; MetaNetX MNXR106884

3. L-2-Aminoadipate:2-oxoglutarate aminotransferase (rxn01423_c0), EC 2.6.1.39
   2-Oxoglutarate + L-2-Aminoadipate <=> L-Glutamate + 2-Oxoadipate  (cytosol)
   Genes: KDHFCO_00365 or KDHFCO_10455
   KEGG R01939; MetaNetX MNXR95160

4. L-Pipecolate:NAD+ 2-oxidoreductase (rxn01578_c0), EC 1.5.1.49, 1.5.1.1
   NAD + L-Pipecolate => 2 H+ + NADH + delta1-Piperideine-2-carboxylate  (cytosol)
   Genes: KDHFCO_06010
   KEGG R02201; MetaNetX MNXR94712

5. L-Pipecolate:NADP+ 2-oxidoreductase (rxn01579_c0), EC 1.5.1.49, 1.5.1.1
   NADP + L-Pipecolate => 2 H+ + NADPH + delta1-Piperideine-2-carboxylate  (cytosol)
   Genes: KDHFCO_06010
   KEGG R02203; MetaNetX MNXR94711

Genes: KDHFCO_06010, KDHFCO_00365, KDHFCO_10455